Path2Models BMID000000141412: Phosphonate and phosphinate metabolism
Organism: Staphylococcus aureus (strain JH9)
1 reaction and 1 gene.
The model assigns no subsystems; reactions are grouped by the KEGG pathway of their KEGG reaction, so a group may be only a fragment of its pathway. Arrows are two-way because the pipeline did not curate directions.

1. acetyl-CoA:demethylphosphinothricin N-acetyltransferase (MNXR18463_i), EC 2.3.1.-
   H(+) + CoA + N-acetyl demethylphosphinothricin <=> acetyl-CoA(4-) + demethyl-phosphinothricin  (intracellular)
   Genes: SaurJH9_2552
   KEGG R08871